Toluene degradation - Prochlorococcus marinus MIT 9313
KEGG pathway pmt00623
Organism: Prochlorococcus marinus MIT 9313 (Prokaryotes > Bacteria > Cyanobacteriota > Prochlorococcus)
Derived from the reference map by orthology, which does not show that the pathway is active here.
Class: Metabolism > Xenobiotics biodegradation and metabolism

Reactions:
* 3-Chloro-2-methyldienelactone => 3-Chloro-2-methylmaleylacetate. 3-Chloro-2-methyldienelactone + H2O <=> 3-Chloro-2-methylmaleylacetate (R09220, EC 3.1.1.45). Catalysed by carboxymethylenebutenolidase: PMT_1031.
* 2-Chloro-5-methyl-cis-dienelactone => 2-Chloro-5-methylmaleylacetate. 2-Chloro-5-methyl-cis-dienelactone + H2O <=> 2-Chloro-5-methylmaleylacetate (R09222, EC 3.1.1.45). Catalysed by carboxymethylenebutenolidase: PMT_1031.
